Automatically generated model for Zebrafish-Liver-dko - Zebrafish-Liver-dko (SimonLammmm/ad-pd-retinoid): Glycine and Serine Metabolism
Organism: an organism or community that the file does not name
5 reactions.
The model file names no subsystems; reactions are grouped by the subsystem or pathway that their identifiers have in BiGG, VMH, KEGG or MetaCyc, so a group may be only a fragment of its pathway.

reaction | equation | compartment | EC | gene rule | PMID
SARCOX: sarcosine:oxygen oxidoreductase (demethylating) [cytosol] | H2O + O2 + Sarcosine => Hydrogen peroxide + Glycine + Formaldehyde | cytoplasm | 1.5.3.1 | - | -
GHMT2r: 5,10-Methylenetetrahydrofolate:glycine hydroxymethyltransferase [cytosol] | H2O + Glycine + 5,10-Methylenetetrahydrofolate <=> L-Serine + 5,6,7,8-Tetrahydrofolate | cytoplasm | 2.1.2.1 | - | -
PGCD: 3-Phospho-D-glycerate:NAD+ 2-oxidoreductase [cytosol] | NAD+ + 3-Phospho-D-glycerate => NADH + H+ + 3-Phosphohydroxypyruvate | cytoplasm | 1.1.1.95 | - | -
PSERT: 3-Phosphoserine:2-oxoglutarate aminotransferase [cytosol] | L-Glutamate + 3-Phosphohydroxypyruvate => 2-Oxoglutarate + O-Phospho-L-serine | cytoplasm | 2.6.1.52 | - | -
PSP_L: O-phospho-L-serine phosphohydrolase [cytosol] | H2O + O-Phospho-L-serine => Phosphate + L-Serine | cytoplasm | 3.1.3.3 | - | -